One subsystem of SRR9220446.asm1 (Gibbons-Lab/2021_microbiome_course_data), a genome-scale metabolic model of an organism or community that the file does not name: 11 reactions and 6 genes.
The model file names no subsystems; reactions are grouped by the subsystem or pathway that their identifiers have in BiGG, VMH, KEGG or MetaCyc, so a group may be only a fragment of its pathway.

- H+ + 2 NADPH + 2 4 6 Trinitrotoluene => 4 Hydroxylamino 2 6 dinitrotoluene + H2O + 2 NADP+ in the cytosol. TNT nitroreductase 4 Hydroxylamino 2 6 dinitrotoluene, encoded by k141_51_319 or k141_53_36 or k141_91_12.
- 4 Hydroxylamino 2 6 dinitrotoluene + 2 4 6 trinitrotoluene Meisenheimer dihydride complex => N N bis 3 5 dinitrotolyl amine + H2O + Nitrite in the cytosol. 2 4 6 dinitrotoluene meisenheimer dihydrideTNT derived hydroxylamines condensation, spontaneous (no gene).
- N N bis 3 5 dinitrotolyl amine [cytosol] + H+ [periplasm] => N N bis 3 5 dinitrotolyl amine [extracellular space] + H+ [cytosol]. N N bis 3 5 dinitrotolyl  amine extrusion pump, encoded by k141_112_8 and k141_19_6.
- H+ + 2 NADH + 2 4 6 Trinitrotoluene => 4 Hydroxylamino 2 6 dinitrotoluene + H2O + 2 NAD+ in the cytosol. TNT nitroreductase 4 Hydroxylamino 2 6 dinitrotoluene, encoded by k141_34_263 or k141_51_319.
- H+ + 2 NADPH + 2 4 6 Trinitrotoluene => 2 Hydroxylamino 4 6 dinitrotoluene + H2O + 2 NADP+ in the cytosol. TNT nitroreductase 2 Hydroxylamino 4 6 dinitrotoluene, encoded by k141_51_319 or k141_91_12.
- 2 Hydroxylamino 4 6 dinitrotoluene + 2 4 6 trinitrotoluene Meisenheimer dihydride complex => N 2 methyl 3 5 dinitrophenyl 4 methyl 3 5 dinitroaniline + H2O + Nitrite in the cytosol. 2 4 6 dinitrotoluene meisenheimer dihydrideTNT derived hydroxylamines condensation, spontaneous (no gene).
- N 2 methyl 3 5 dinitrophenyl 4 methyl 3 5 dinitroaniline [cytosol] + H+ [periplasm] => N 2 methyl 3 5 dinitrophenyl 4 methyl 3 5 dinitroaniline [extracellular space] + H+ [cytosol]. N  2 methyl 3 5 dinitrophenyl  4 methyl 3 5 dinitroaniline extrusion pump, encoded by k141_112_8 and k141_19_6.
- H+ + 2 NADH + 2 4 6 Trinitrotoluene => 2 Hydroxylamino 4 6 dinitrotoluene + H2O + 2 NAD+ in the cytosol. TNT nitroreductase 2 Hydroxylamino 4 6 dinitrotoluene, encoded by k141_51_319.
- H+ + NADPH + 2 2 4 6 Trinitrotoluene => NADP+ + 2 2 4 6 Trinitrotoluene Meisenheimer monohydride complex in the cytosol. TNT nitroreductase Meisenheimer monohydride complex forming, encoded by k141_51_319.
- H+ + NADPH + 2 2 4 6 Trinitrotoluene Meisenheimer monohydride complex => NADP+ + 2 2 4 6 trinitrotoluene Meisenheimer dihydride complex in the cytosol. TNT nitroreductase Meisenheimer dihydride complex forming, encoded by k141_51_319.
- H+ [periplasm] + 2 4 6 Trinitrotoluene [cytosol] => H+ [cytosol] + 2 4 6 Trinitrotoluene [extracellular space]. 2 4 6 trinitrotoluene extrusion pump, encoded by k141_112_8 and k141_19_6.

Subsystem: Xenobiotic tolerance